Fusobacterium_mortiferum (ChildrenGutMicrobialGEMs): Galactose metabolism
Organism: Fusobacterium mortiferum
10 reactions.

reaction | equation | compartment | EC | gene rule | PMID
rxn02314: ATP:D-tagatose-6-phosphate 1-phosphotransferase | ATP + D-Tagatose 6-phosphate <=> ADP + D-Tagatose 1,6-biphosphate | cytosol | 2.7.1.11 | - | -
rxn00787: D-Tagatose 1,6-bisphosphate triosephosphate lyase | D-Tagatose 1,6-biphosphate <=> Glyceraldehyde3-phosphate + Glycerone-phosphate | cytosol | 4.1.2.40 | - | -
rxn00214: UDPglucose 4-epimerase | UDP-glucose <=> UDP-galactose | cytosol | 5.1.3.2 | - | -
rxn00355: UTP:alpha-D-hexose-1-phosphate uridylyltransferase | D-Galactose 1-phosphate + UTP <=> PPi + UDP-galactose | cytosol | 2.7.7.10 | - | -
rxn03838 | H2O + Manninotriose => Melibiose + Galactose | cytosol | 3.2.1.22 | - | -
rxn00808: ATP:D-galactose 1-phosphotransferase | ATP + Galactose <=> ADP + D-Galactose 1-phosphate | cytosol | 2.7.1.6 | - | -
rxn00817: alpha-D-Glucoside glucohydrolase | H2O + Melibiose <=> D-Glucose + Galactose | cytosol | 3.2.1.20 | - | -
rxn02596: a-galactosidase (stachyose) | H2O + Stachyose => Melitose + Galactose | cytosol | 3.2.1.22 | - | -
rxn01737: Raffinose fructohydrolase | H2O + Melitose => Melibiose + D-Fructose | cytosol | 3.2.1.26 | - | -
rxn00818: Raffinose galactohydrolase | H2O + Melitose => Galactose + Sucrose | cytosol | 3.2.1.22 | - | -